One subsystem of NT5006 (franciscozorrilla/melanie_screen_GEMs), a genome-scale metabolic model of an organism or community that the file does not name: 4 reactions and 1 gene.
The model file names no subsystems; reactions are grouped by the subsystem or pathway that their identifiers have in BiGG, VMH, KEGG or MetaCyc, so a group may be only a fragment of its pathway.

1. 3-hydroxyacyl-CoA dehydratase (3-hydroxyisobutyryl-CoA) (mitochondria), EC 4.2.1.17
   H2O + 2-Methylprop-2-enoyl-CoA => (S)-3-Hydroxyisobutyryl-CoA  (cytosol)

2. 2-oxoisovalerate dehydrogenase (acylating; 4-methyl-2-oxopentaoate), EC 1.2.1.25
   4-Methyl-2-oxopentanoate + CoA + NAD+ => CO2 + NADH + Isovaleryl-CoA  (cytosol)
   Genes: NZ_CP068170_1_3230

3. 2-oxoisovalerate dehydrogenase (acylating; 3-methyl-2-oxobutanoate), EC 1.2.1.25
   3-Methyl-2-oxobutanoate + CoA + NAD+ => CO2 + NADH + Isobutyryl-CoA  (cytosol)
   Genes: NZ_CP068170_1_3230

4. 2-oxoisovalerate dehydrogenase (acylating; 3-methyl-2-oxopentanoate), EC 1.2.1.25
   (S)-3-Methyl-2-oxopentanoate + CoA + NAD+ => CO2 + NADH + 2-Methylbutanoyl-CoA  (cytosol)
   Genes: NZ_CP068170_1_3230

Subsystem: Valine, leucine and isoleucine degradation